A KEGG organism pathway
Organism: Azospirillum brasilense Sp 7 (Prokaryotes > Bacteria > Alphaproteobacteria > Azospirillum) (part 6 of 8)
Genes are placed on KEGG's reference pathway by orthology. The organism may not use every step.

Further reactions:
O-Phospho-L-homoserine <=> L-Threonine. O-Phospho-L-homoserine + H2O <=> L-Threonine + Orthophosphate (R01466, EC 4.2.3.1). Catalysed by threonine synthase: AMK58_09475, AMK58_16300.
Acetoacetate <=> (R)-3-Hydroxybutanoate. (R)-3-Hydroxybutanoate + NAD+ <=> Acetoacetate + NADH + H+ (R01361, EC 1.1.1.30). Catalysed by 3-hydroxybutyrate dehydrogenase: AMK58_14985.
4'-Dephosphorylated 1-PEtN-KDO-lipid A <=> H. pylori KDO-lipid A. 4'-Dephosphorylated 1-PEtN-KDO-lipid A + H2O <=> H. pylori KDO-lipid A + (R)-3-(Tetradecanoyloxy)hexadecanoic acid (R12204, EC 3.1.1.-). Catalysed by lipid A 3-O-deacylase: AMK58_02455.
L-Serine <=> Pyruvate. L-Serine <=> Pyruvate + Ammonia (R00220, EC 4.3.1.19). Catalysed by threonine dehydratase: AMK58_05740, AMK58_10000, AMK58_19600, AMK58_26930.
3-Aminopropanal <=> beta-Alanine. 3-Aminopropanal + NAD+ + H2O <=> beta-Alanine + NADH + H+ (R00904, EC 1.2.1.3). Catalysed by aldehyde dehydrogenase (NAD+): AMK58_27160, AMK58_28055.
8-Amino-7-(carboxyamino)nonanoate <=> Dethiobiotin. 8-Amino-7-(carboxyamino)nonanoate + ATP <=> Dethiobiotin + ADP + Orthophosphate (R12934, EC 6.3.3.3). Catalysed by dethiobiotin synthetase: AMK58_27275.
CDP-3,6-dideoxy-D-glucose <=> CDP-3,6-dideoxy-D-mannose (R04266, EC 5.1.3.10). Catalysed by CDP-paratose 2-epimerase: AMK58_22015, AMK58_22030, AMK58_29225, AMK58_29230.
L-Histidine <=> Hercynine. L-Histidine + 3 S-Adenosyl-L-methionine + H+ <=> Hercynine + 3 S-Adenosyl-L-homocysteine (R01169, EC 2.1.1.44). Catalysed by L-histidine Nalpha-methyltransferase: AMK58_05965.
Rhamnosyl-N-acetyl-glucosaminyl-decaprenyl diphosphate + UDP-alpha-D-galactofuranose <=> Glycolipid 3. UDP-alpha-D-galactofuranose + Rhamnosyl-N-acetyl-glucosaminyl-decaprenyl diphosphate <=> UDP + Glycolipid 3 (R12078, EC 2.4.1.287). Catalysed by rhamnopyranosyl-N-acetylglucosaminyl-diphospho-decaprenol beta-1,3/1,4-galactofuranosyltransferase: AMK58_09060, AMK58_12400.
Glycolipid 3 <=> Glycolipid 4. UDP-alpha-D-galactofuranose + Glycolipid 3 <=> UDP + Glycolipid 4 (R12079, EC 2.4.1.287). Catalysed by rhamnopyranosyl-N-acetylglucosaminyl-diphospho-decaprenol beta-1,3/1,4-galactofuranosyltransferase: AMK58_09060, AMK58_12400.
S-Adenosyl-L-homocysteine <=> L-Homocysteine. S-Adenosyl-L-homocysteine + H2O <=> Adenosine + L-Homocysteine (R00192, EC 3.13.2.1). Catalysed by adenosylhomocysteinase: AMK58_20895.
1D-myo-Inositol 3-phosphate <=> myo-Inositol. 1D-myo-Inositol 3-phosphate + H2O <=> myo-Inositol + Orthophosphate (R01187, EC 3.1.3.25). Catalysed by myo-inositol-1(or 4)-monophosphatase: AMK58_09375.
Agmatine <=> Putrescine. Agmatine + H2O <=> Putrescine + Urea (R01157, EC 3.5.3.11). Catalysed by agmatinase: AMK58_23500.
N4-Acetylaminobutanal <=> 4-Acetamidobutanoate. N4-Acetylaminobutanal + NAD+ + H2O <=> 4-Acetamidobutanoate + NADH + H+ (R05050, EC 1.2.1.3). Catalysed by aldehyde dehydrogenase (NAD+): AMK58_27160, AMK58_28055.
gamma-L-Glutamylputrescine <=> gamma-Glutamyl-gamma-aminobutyraldehyde. gamma-L-Glutamylputrescine + H2O + Oxygen <=> gamma-Glutamyl-gamma-aminobutyraldehyde + Ammonia + Hydrogen peroxide (R07415, EC 1.4.3.-). Catalysed by gamma-glutamylputrescine oxidase: AMK58_07850.
6-Phospho-D-gluconate <=> 2-Dehydro-3-deoxy-6-phospho-D-gluconate. 6-Phospho-D-gluconate <=> 2-Dehydro-3-deoxy-6-phospho-D-gluconate + H2O (R02036, EC 4.2.1.12). Catalysed by phosphogluconate dehydratase: AMK58_16610.
D-Galactose <=> alpha-D-Galactose (R10619, EC 5.1.3.3). Catalysed by aldose 1-epimerase: AMK58_17740, AMK58_27430.
2-Oxo-2,3-dihydrofuran-5-acetate <=> 3-Oxoadipate. 2-Oxo-2,3-dihydrofuran-5-acetate + H2O <=> 3-Oxoadipate (R02991, EC 3.1.1.24). Catalysed by 3-oxoadipate enol-lactonase: AMK58_11090.
1-Acyl-sn-glycerol 3-phosphate <=> Phosphatidate. Phosphatidate + CoA <=> 1-Acyl-sn-glycerol 3-phosphate + Acyl-CoA (R02241, EC 2.3.1.51). Catalysed by 1-acyl-sn-glycerol-3-phosphate acyltransferase: AMK58_19710.
2,5-Dioxopentanoate <=> 2-Oxoglutarate. 2,5-Dioxopentanoate + NADP+ + H2O <=> 2-Oxoglutarate + NADPH + H+ (R00264, EC 1.2.1.26, 1.2.1.3). Catalysed by aldehyde dehydrogenase (NAD+): AMK58_27160, AMK58_28055; 2,5-dioxopentanoate dehydrogenase: AMK58_14080, AMK58_15245, AMK58_27380.
Prephenate <=> Phenylpyruvate. Prephenate <=> Phenylpyruvate + H2O + CO2 (R01373, EC 4.2.1.51). Catalysed by prephenate dehydratase: AMK58_11890; chorismate mutase / prephenate dehydratase: AMK58_19165.
Phenylpyruvate <=> L-Phenylalanine. L-Phenylalanine + 2-Oxoglutarate <=> Phenylpyruvate + L-Glutamate (R00694, EC 2.6.1.1, 2.6.1.9). Catalysed by aspartate aminotransferase: AMK58_03290; histidinol-phosphate aminotransferase: AMK58_07665, AMK58_19160.
Prephenate <=> 3-(4-Hydroxyphenyl)pyruvate. Prephenate + NAD+ <=> 3-(4-Hydroxyphenyl)pyruvate + CO2 + NADH + H+ (R01728, EC 1.3.1.12). Catalysed by cyclohexadieny/prephenate dehydrogenase: AMK58_19155.
Siroheme <=> 12,18-Didecarboxysiroheme. Siroheme <=> 12,18-Didecarboxysiroheme + 2 CO2 (R12000, EC 4.1.1.111). Catalysed by siroheme decarboxylase: AMK58_28560, AMK58_28565, AMK58_28570, AMK58_28575.
L-Arogenate <=> L-Phenylalanine. L-Arogenate <=> L-Phenylalanine + H2O + CO2 (R00691, EC 4.2.1.51). Catalysed by prephenate dehydratase: AMK58_11890; chorismate mutase / prephenate dehydratase: AMK58_19165.
UDP-glucuronate <=> UDP-D-xylose. UDP-glucuronate <=> UDP-D-xylose + CO2 (R01384, EC 4.1.1.35). Catalysed by UDP-glucuronate decarboxylase: AMK58_22005, AMK58_29085.
Methanol <=> Formaldehyde. Methanol + 2 Ferricytochrome cL <=> Formaldehyde + 2 Ferrocytochrome cL + 2 H+ (R01146, EC 1.1.2.10). Catalysed by lanthanide-dependent methanol dehydrogenase: AMK58_22450.
D-Arginine <=> 5-Guanidino-2-oxopentanoate. D-Arginine + Acceptor + H2O <=> 5-Guanidino-2-oxopentanoate + Ammonia + Reduced acceptor (R11018, EC 1.4.99.6). Catalysed by D-arginine dehydrogenase: AMK58_19400.
GDP-4-dehydro-6-deoxy-D-mannose <=> GDP-L-fucose. GDP-L-fucose + NADP+ <=> GDP-4-dehydro-6-deoxy-D-mannose + NADPH + H+ (R05692, EC 1.1.1.271). Catalysed by GDP-L-fucose synthase: AMK58_12360, AMK58_28960.
UDP-N-acetyl-D-mannosamine <=> UDP-N-acetyl-D-mannosaminouronate. UDP-N-acetyl-D-mannosamine + 2 NAD+ + H2O <=> UDP-N-acetyl-D-mannosaminouronate + 2 NADH + 2 H+ (R03317, EC 1.1.1.336). Catalysed by UDP-N-acetyl-D-mannosaminuronic acid dehydrogenase: AMK58_12350.
Hexadecanoic acid <=> Palmitoyl-CoA. ATP + Hexadecanoic acid + CoA <=> AMP + Palmitoyl-CoA + Diphosphate (R01280, EC 6.2.1.3). Catalysed by long-chain-fatty-acid---CoA ligase: AMK58_08140, AMK58_23195, AMK58_27315.
Ubiquinone + NADH + H+ => Ubiquinol + NAD+. Ubiquinone + NADH + H+ + 4 H+ <=> Ubiquinol + NAD+ + 4 H+ (R11945, EC 7.1.1.2). Catalysed by NADH-quinone oxidoreductase subunit B: AMK58_06115; NADH-quinone oxidoreductase subunit C: AMK58_06120; NADH-quinone oxidoreductase subunit D: AMK58_06125; NADH-quinone oxidoreductase subunit F: AMK58_06135; NADH-quinone oxidoreductase subunit G: AMK58_06140; NADH-quinone oxidoreductase subunit H: AMK58_06145; NADH-quinone oxidoreductase subunit I: AMK58_06150; NADH-quinone oxidoreductase subunit J: AMK58_06155; NADH-quinone oxidoreductase subunit K: AMK58_06160; NADH-quinone oxidoreductase subunit L: AMK58_06165; NADH-quinone oxidoreductase subunit M: AMK58_06170; NADH-quinone oxidoreductase subunit N: AMK58_06175; NADH dehydrogenase (ubiquinone) flavoprotein 2: AMK58_06130.
D-Ribose 5-phosphate <=> 5-Phospho-alpha-D-ribose 1-diphosphate. ATP + D-Ribose 5-phosphate <=> AMP + 5-Phospho-alpha-D-ribose 1-diphosphate (R01049, EC 2.7.6.1). Catalysed by ribose-phosphate pyrophosphokinase: AMK58_05935, AMK58_27345.
Thiosulfate <=> Sulfate. Thiosulfate + 5 H2O + 8 Ferricytochrome c <=> 2 Sulfate + 8 Ferrocytochrome c + 10 H+ (R10151). Catalysed by sulfur-oxidizing protein SoxY: AMK58_03505, AMK58_22290.
2-Oxoadipate <=> Glutaryl-CoA. 2-Oxoadipate + CoA + NAD+ <=> Glutaryl-CoA + CO2 + NADH + H+ (R01933, EC 1.2.1.-). Catalysed by dihydrolipoyl dehydrogenase: AMK58_11795, AMK58_17640; 2-oxoglutarate dehydrogenase E2 component (dihydrolipoamide succinyltransferase): AMK58_02555.
Malonyl-[acyl-carrier protein] + Hexadecanoyl-[acp] <=> 3-Oxostearoyl-[acp]. Hexadecanoyl-[acp] + Malonyl-[acyl-carrier protein] <=> 3-Oxostearoyl-[acp] + Acyl-carrier protein + CO2 (R07762, EC 2.3.1.179, 2.3.1.41). Catalysed by 3-oxoacyl-[acyl-carrier-protein] synthase I: AMK58_11145; 3-oxoacyl-[acyl-carrier-protein] synthase II: AMK58_07400, AMK58_11130.
3-Oxostearoyl-[acp] <=> (3R)-3-Hydroxyoctadecanoyl-[acyl-carrier protein]. 3-Oxostearoyl-[acp] + NADPH + H+ <=> (3R)-3-Hydroxyoctadecanoyl-[acyl-carrier protein] + NADP+ (R07763, EC 1.1.1.100). Catalysed by 3-oxoacyl-[acyl-carrier protein] reductase: AMK58_07390, fabG, AMK58_15980, AMK58_18295, AMK58_18365, AMK58_21185, AMK58_22515, AMK58_22760, AMK58_23680.
(3R)-3-Hydroxyoctadecanoyl-[acyl-carrier protein] <=> (2E)-Octadecenoyl-[acp]. (3R)-3-Hydroxyoctadecanoyl-[acyl-carrier protein] <=> (2E)-Octadecenoyl-[acp] + H2O (R07764, EC 2.3.1.-, 4.2.1.-). Catalysed by 3-hydroxyacyl-[acyl-carrier-protein] dehydratase: AMK58_06305.
(2E)-Octadecenoyl-[acp] <=> Octadecanoyl-[acyl-carrier protein]. (2E)-Octadecenoyl-[acp] + NADH + H+ <=> Octadecanoyl-[acyl-carrier protein] + NAD+ (R07765, EC 1.3.1.9). Catalysed by enoyl-[acyl-carrier protein] reductase I: AMK58_07105, AMK58_09650; enoyl-[acyl-carrier protein] reductase II: AMK58_21040.
Retinol <=> Retinal. Retinol + NAD+ <=> Retinal + NADH + H+ (R02124, EC 1.1.1.1). Catalysed by S-(hydroxymethyl)glutathione dehydrogenase / alcohol dehydrogenase: AMK58_15110; alcohol dehydrogenase, propanol-preferring: AMK58_28160.
CoA <=> Acyl-carrier protein. CoA + Apo-[acyl-carrier protein] <=> Adenosine 3',5'-bisphosphate + Acyl-carrier protein (R01625, EC 2.7.8.7, 2.7.8.-). Catalysed by holo-[acyl-carrier protein] synthase: AMK58_17840; 4'-phosphopantetheinyl transferase: AMK58_13915, AMK58_25550.
Pantetheine 4'-phosphate <=> Dephospho-CoA. Dephospho-CoA + H2O <=> Pantetheine 4'-phosphate + AMP (R03036, EC 3.6.1.9). Catalysed by nucleoside triphosphate diphosphatase: AMK58_17530.
Acetyl-CoA <=> Malonyl-CoA. Malonyl-CoA <=> Acetyl-CoA + CO2 (R00233, EC 4.1.1.9). Catalysed by malonyl-CoA decarboxylase: AMK58_06065.
Butanoyl-CoA <=> Acetoacetyl-CoA. Butanoyl-CoA + Acetoacetate <=> Butanoic acid + Acetoacetyl-CoA (R01365, EC 2.8.3.9). Catalysed by acetate CoA/acetoacetate CoA-transferase alpha subunit: AMK58_28275; acetate CoA/acetoacetate CoA-transferase beta subunit: AMK58_28280.
Acetoacetyl-CoA <=> Acetoacetate. ATP + Acetoacetate + CoA <=> AMP + Diphosphate + Acetoacetyl-CoA (R01357, EC 6.2.1.16). Catalysed by acetoacetyl-CoA synthetase: AMK58_14980.
Acetoacetyl-CoA <=> Acetoacetate. Acetoacetyl-CoA + Acetate <=> Acetoacetate + Acetyl-CoA (R01359, EC 2.8.3.8). Catalysed by acetate CoA/acetoacetate CoA-transferase alpha subunit: AMK58_28275; acetate CoA/acetoacetate CoA-transferase beta subunit: AMK58_28280.
Acetoacetyl-CoA <=> (S)-3-Hydroxybutanoyl-CoA. (S)-3-Hydroxybutanoyl-CoA + NADP+ <=> Acetoacetyl-CoA + NADPH + H+ (R01976, EC 1.1.1.157). Catalysed by 3-hydroxybutyryl-CoA dehydrogenase: AMK58_14705.
(R)-3-Hydroxybutanoyl-CoA <=> Poly-beta-hydroxybutyrate. n (R)-3-Hydroxybutanoyl-CoA <=> Poly-beta-hydroxybutyrate + n CoA (R04254, EC 2.3.1.304). Catalysed by poly[(R)-3-hydroxyalkanoate] polymerase subunit PhaC: AMK58_06740, AMK58_26790.
Poly-beta-hydroxybutyrate <=> (R)-3-((R)-3-Hydroxybutanoyloxy)butanoate. Poly-beta-hydroxybutyrate + H2O <=> Poly[(R)-3-hydroxybutanoate]x + (R)-3-((R)-3-Hydroxybutanoyloxy)butanoate (R05118, EC 3.1.1.75). Catalysed by poly(3-hydroxybutyrate) depolymerase: AMK58_13180.
3-Oxopropanoate <=> beta-Alanine. L-Alanine + 3-Oxopropanoate <=> Pyruvate + beta-Alanine (R00907, EC 2.6.1.18). Catalysed by beta-alanine--pyruvate transaminase: AMK58_22945.
3-Oxopropanoate <=> beta-Alanine. beta-Alanine + 2-Oxoglutarate <=> 3-Oxopropanoate + L-Glutamate (R00908, EC 2.6.1.19). Catalysed by 4-aminobutyrate aminotransferase / (S)-3-amino-2-methylpropionate transaminase / 5-aminovalerate transaminase: AMK58_20310.
Propanoyl-CoA <=> Propanoyl phosphate. Propanoyl-CoA + Orthophosphate <=> Propanoyl phosphate + CoA (R00921, EC 2.3.1.8). Catalysed by phosphate acetyltransferase: AMK58_03750, AMK58_24070, AMK58_25745, AMK58_26505.
Methylmalonate <=> (R)-Methylmalonyl-CoA. Methylmalonate + CoA + ATP <=> (R)-Methylmalonyl-CoA + AMP + Diphosphate (R03383, EC 6.2.1.-). Catalysed by malonyl-CoA/methylmalonyl-CoA synthetase: AMK58_23080.
Propanoyl-CoA <=> 2-Methylacetoacetyl-CoA. Propanoyl-CoA + Acetyl-CoA <=> CoA + 2-Methylacetoacetyl-CoA (R00927, EC 2.3.1.16). Catalysed by acetyl-CoA acyltransferase: AMK58_19435.
2,5-Dichloro-4-oxohex-2-enedioate <=> 2,5-Dichloro-carboxymethylenebut-2-en-4-olide. 2,5-Dichloro-carboxymethylenebut-2-en-4-olide + H2O <=> 2,5-Dichloro-4-oxohex-2-enedioate (R06835, EC 3.1.1.45). Catalysed by carboxymethylenebutenolidase: AMK58_06235, AMK58_06445, AMK58_12945.
L-Glutamate <=> L-Glutamine. L-Glutamine + H2O <=> L-Glutamate + Ammonia (R00256, EC 3.5.1.2, 6.3.5.5). Catalysed by carbamoyl-phosphate synthase large subunit: AMK58_03370; carbamoyl-phosphate synthase small subunit: AMK58_09845; phosphoribosylformylglycinamidine synthase subunit PurQ / glutaminase: AMK58_11440.
L-Glutamate <=> D-Glutamate (R00260, EC 5.1.1.3). Catalysed by glutamate racemase: AMK58_07075.
2-Oxoglutarate <=> L-Glutamate. 2 L-Glutamate + NADP+ <=> L-Glutamine + 2-Oxoglutarate + NADPH + H+ (R00114, EC 1.4.1.13). Catalysed by glutamate synthase (NADPH) large chain: AMK58_21120; glutamate synthase (NADPH) small chain: AMK58_21115.
L-Glutamate <=> (S)-1-Pyrroline-5-carboxylate. (S)-1-Pyrroline-5-carboxylate + NAD+ + 2 H2O <=> L-Glutamate + NADH + H+ (R00707, EC 1.2.1.88). Catalysed by RHH-type transcriptional regulator, proline utilization regulon repressor / proline dehydrogenase / delta 1-pyrroline-5-carboxylate dehydrogenase: putA.
2-Oxoglutarate <=> L-Glutamate. L-Glutamate + NAD+ + H2O <=> 2-Oxoglutarate + Ammonia + NADH + H+ (R00243, EC 1.4.1.2). Catalysed by glutamate dehydrogenase: AMK58_02140.
Glyoxylate <=> 2-Hydroxy-3-oxopropanoate. 2 Glyoxylate <=> 2-Hydroxy-3-oxopropanoate + CO2 (R00013, EC 4.1.1.47). Catalysed by tartronate-semialdehyde synthase: AMK58_06965.
Glyoxylate <=> Glycolate. Glycolate + NADP+ <=> Glyoxylate + NADPH + H+ (R00465, EC 1.1.1.79). Catalysed by glyoxylate/hydroxypyruvate reductase: AMK58_11955.
(4R)-4-Hydroxy-2-oxoglutarate <=> L-erythro-4-Hydroxyglutamate. L-erythro-4-Hydroxyglutamate + 2-Oxoglutarate <=> (4R)-4-Hydroxy-2-oxoglutarate + L-Glutamate (R05052, EC 2.6.1.1). Catalysed by aspartate aminotransferase: AMK58_03290.
L-erythro-4-Hydroxyglutamate <=> L-1-Pyrroline-3-hydroxy-5-carboxylate. L-1-Pyrroline-3-hydroxy-5-carboxylate + NAD+ + 2 H2O <=> L-erythro-4-Hydroxyglutamate + NADH + H+ (R04444, EC 1.2.1.88). Catalysed by RHH-type transcriptional regulator, proline utilization regulon repressor / proline dehydrogenase / delta 1-pyrroline-5-carboxylate dehydrogenase: putA.
L-erythro-4-Hydroxyglutamate <=> L-1-Pyrroline-3-hydroxy-5-carboxylate. L-1-Pyrroline-3-hydroxy-5-carboxylate + NADP+ + 2 H2O <=> L-erythro-4-Hydroxyglutamate + NADPH + H+ (R04445, EC 1.2.1.88). Catalysed by RHH-type transcriptional regulator, proline utilization regulon repressor / proline dehydrogenase / delta 1-pyrroline-5-carboxylate dehydrogenase: putA.
L-erythro-4-Hydroxyglutamate <=> L-4-Hydroxyglutamate semialdehyde. L-erythro-4-Hydroxyglutamate + NADH + H+ <=> L-4-Hydroxyglutamate semialdehyde + NAD+ + H2O (R05051, EC 1.2.1.88). Catalysed by RHH-type transcriptional regulator, proline utilization regulon repressor / proline dehydrogenase / delta 1-pyrroline-5-carboxylate dehydrogenase: putA.
(4R)-4-Hydroxy-2-oxoglutarate <=> L-erythro-4-Hydroxyglutamate. D-Aspartate + (4R)-4-Hydroxy-2-oxoglutarate <=> Oxaloacetate + L-erythro-4-Hydroxyglutamate (R05053, EC 2.6.1.21). Catalysed by D-alanine transaminase: AMK58_17575.
Glyoxylate <=> Glycolate. Glycolate + Acceptor <=> Glyoxylate + Reduced acceptor (R00476, EC 1.1.99.14). Catalysed by glycolate dehydrogenase FAD-linked subunit: AMK58_04805; glycolate dehydrogenase FAD-binding subunit: AMK58_04810; glycolate dehydrogenase iron-sulfur subunit: AMK58_04815.
Pyridoxine <=> Pyridoxine phosphate. ATP + Pyridoxine <=> ADP + Pyridoxine phosphate (R01909, EC 2.7.1.35). Catalysed by pyridoxine kinase: AMK58_02525.
Hydroxypyruvate <=> 2-Hydroxy-3-oxopropanoate (R01394, EC 5.3.1.22). Catalysed by hydroxypyruvate isomerase: AMK58_06960.
Glycine <=> L-Threonine. L-Threonine <=> Glycine + Acetaldehyde (R00751, EC 4.1.2.48). Catalysed by threonine aldolase: AMK58_09580.
Ammonia <=> Hydroxylamine. Ammonia + NAD+ + H2O <=> Hydroxylamine + NADH + H+ (R00143, EC 1.7.99.1). Catalysed by nitrite reductase (NO-forming) / hydroxylamine reductase: AMK58_28475.
Ammonia <=> Carbamoyl phosphate. ATP + Ammonia + HCO3- <=> ADP + Carbamoyl phosphate + H2O (R00150, EC 2.7.2.2). Catalysed by carbamate kinase: AMK58_28175.
L-Aspartate <=> D-Aspartate (R00491, EC 5.1.1.13). Catalysed by aspartate racemase: AMK58_18985.
Acetate <=> Acetyl adenylate. ATP + Acetate <=> Diphosphate + Acetyl adenylate (R00316, EC 6.2.1.1). Catalysed by acetyl-CoA synthetase: AMK58_02065, AMK58_20165, AMK58_23185.
Acetyl adenylate <=> Acetyl-CoA. Acetyl adenylate + CoA <=> AMP + Acetyl-CoA (R00236, EC 6.2.1.1). Catalysed by acetyl-CoA synthetase: AMK58_02065, AMK58_20165, AMK58_23185.
Acetaldehyde <=> Acetate. Acetaldehyde + NAD+ + H2O <=> Acetate + NADH + H+ (R00710, EC 1.2.1.3). Catalysed by aldehyde dehydrogenase (NAD+): AMK58_27160, AMK58_28055.
Acetaldehyde <=> Acetate. Acetaldehyde + NADP+ + H2O <=> Acetate + NADPH + H+ (R00711, EC 1.2.1.-). Catalysed by aldehyde dehydrogenase: AMK58_03455.
alpha-D-Ribose 1,2-cyclic phosphate 5-phosphate <=> D-Ribose 1,5-bisphosphate. alpha-D-Ribose 1,2-cyclic phosphate 5-phosphate + H2O <=> D-Ribose 1,5-bisphosphate (R10205, EC 3.1.4.55). Catalysed by phosphoribosyl 1,2-cyclic phosphate phosphodiesterase: AMK58_07795.
Pyruvate <=> (R)-Lactate. (R)-Lactate + 2 Ferricytochrome c <=> Pyruvate + 2 Ferrocytochrome c + 2 H+ (R00197, EC 1.1.2.4). Catalysed by D-lactate dehydrogenase (cytochrome): AMK58_04005.
Acetyl phosphate <=> Acetate. Acetyl phosphate + H2O <=> Acetate + Orthophosphate (R00317, EC 3.6.1.7). Catalysed by acylphosphatase: AMK58_26920.
Pyruvate <=> Acetyl-CoA. Acetyl-CoA + Formate <=> CoA + Pyruvate (R00212, EC 2.3.1.54). Catalysed by formate C-acetyltransferase: AMK58_18900, AMK58_26495.
Pyruvate <=> (R)-Lactate. (R)-Lactate + Acceptor <=> Pyruvate + Reduced acceptor (R00297, EC 1.1.99.6). Catalysed by D-lactate dehydrogenase: AMK58_22695.
Pyruvate <=> (S)-Lactate. (S)-Lactate + NAD+ <=> Pyruvate + NADH + H+ (R00703, EC 1.1.1.27). Catalysed by L-lactate dehydrogenase: AMK58_00850.
Pyruvate <=> L-Cysteine. L-Cysteine + H2O <=> Hydrogen sulfide + Pyruvate + Ammonia (R00782, EC 4.4.1.13). Catalysed by cysteine-S-conjugate beta-lyase: AMK58_07640.
L-Cystine <=> Thiocysteine. L-Cystine + H2O <=> Pyruvate + Ammonia + Thiocysteine (R02408, EC 4.4.1.13). Catalysed by cysteine-S-conjugate beta-lyase: AMK58_07640.
L-Cysteate <=> 3-Sulfopyruvate. L-Cysteate + 2-Oxoglutarate <=> 3-Sulfopyruvate + L-Glutamate (R02433, EC 2.6.1.1). Catalysed by aspartate aminotransferase: AMK58_03290.
Pyruvate <=> D-Alanine. D-Alanine + 2-Oxoglutarate <=> Pyruvate + D-Glutamate (R01148, EC 2.6.1.21). Catalysed by D-alanine transaminase: AMK58_17575.
D-Alanine <=> D-Alanyl-D-alanine. ATP + 2 D-Alanine <=> ADP + Orthophosphate + D-Alanyl-D-alanine (R01150, EC 6.3.2.4). Catalysed by D-alanine-D-alanine ligase: AMK58_03905.
Pyruvate <=> D-Alanine. D-Amino acid + Pyruvate <=> 2-Oxo acid + D-Alanine (R01344, EC 2.6.1.21). Catalysed by D-alanine transaminase: AMK58_17575.
Pyruvate <=> Mercaptopyruvate. Mercaptopyruvate + Thioredoxin <=> Hydrogen sulfide + Pyruvate + Thioredoxin disulfide (R03105, EC 2.8.1.2). Catalysed by thiosulfate/3-mercaptopyruvate sulfurtransferase: AMK58_06560, sseA (AMK58_07685).
Pyruvate <=> Acetate. Pyruvate + Ubiquinone + H2O <=> Acetate + Ubiquinol + CO2 (R03145, EC 1.2.5.1). Catalysed by pyruvate dehydrogenase (quinone): AMK58_26290.
3-Sulfinylpyruvate <=> 3-Sulfino-L-alanine. 3-Sulfino-L-alanine + 2-Oxoglutarate <=> 3-Sulfinylpyruvate + L-Glutamate (R02619, EC 2.6.1.1). Catalysed by aspartate aminotransferase: AMK58_03290.
3-Sulfino-L-alanine <=> Sulfur dioxide. 3-Sulfino-L-alanine <=> L-Alanine + Sulfur dioxide (R00863, EC 4.1.1.12). Catalysed by aspartate 4-decarboxylase: AMK58_23540.
L-Cysteine + [Enzyme]-cysteine <=> [Enzyme]-S-sulfanylcysteine. [Enzyme]-cysteine + L-Cysteine <=> [Enzyme]-S-sulfanylcysteine + L-Alanine (R07460, EC 2.8.1.7). Catalysed by cysteine desulfurase: AMK58_04580, AMK58_04715, AMK58_04910.
Sulfoacetaldehyde <=> Acetyl phosphate. Sulfoacetaldehyde + Orthophosphate <=> Acetyl phosphate + Sulfite (R05651, EC 2.3.3.15). Catalysed by sulfoacetaldehyde acetyltransferase: AMK58_25690.
Mercaptopyruvate <=> L-Cysteine. L-Cysteine + 2-Oxoglutarate <=> Mercaptopyruvate + Glutamate (R00896, EC 2.6.1.1). Catalysed by aspartate aminotransferase: AMK58_03290.
Phosphoenolpyruvate <=> Pyruvate. Nucleoside triphosphate + Pyruvate <=> NDP + Phosphoenolpyruvate (R02320, EC 2.7.1.40). Catalysed by pyruvate kinase: AMK58_05790, AMK58_06980, AMK58_18480, AMK58_26455.
Oxaloacetate <=> L-Aspartate. L-Aspartate + H2O + Oxygen <=> Oxaloacetate + Ammonia + Hydrogen peroxide (R00357, EC 1.4.3.16). Catalysed by L-aspartate oxidase: AMK58_21275.
Glyoxylate <=> Glycolate. Glycolate + NAD+ <=> Glyoxylate + NADH + H+ (R00717, EC 1.1.1.26). Catalysed by glyoxylate reductase: AMK58_00835.
2-Oxoglutarate <=> Succinyl-CoA. 2-Oxoglutarate + CoA + NAD+ <=> Succinyl-CoA + CO2 + NADH + H+ (R08549, EC 1.2.1.105). Catalysed by 2-oxoglutarate dehydrogenase E1 component: sucA, AMK58_26080; dihydrolipoyl dehydrogenase: AMK58_11795, AMK58_17640; 2-oxoglutarate dehydrogenase E2 component (dihydrolipoamide succinyltransferase): AMK58_02555.
D-Glutamate <=> D-Glutamine. D-Glutamine + H2O <=> D-Glutamate + Ammonia (R01579, EC 3.5.1.2). Catalysed by phosphoribosylformylglycinamidine synthase subunit PurQ / glutaminase: AMK58_11440.
(3S)-Citramalyl-CoA <=> Itaconyl-CoA. (3S)-Citramalyl-CoA <=> Itaconyl-CoA + H2O (R02491, EC 4.2.1.56). Catalysed by itaconyl-CoA hydratase: AMK58_24905, AMK58_27770.
(3S)-Citramalyl-CoA <=> (S)-2-Methylmalate. Succinyl-CoA + (S)-2-Methylmalate <=> Succinate + (3S)-Citramalyl-CoA (R03154, EC 2.8.3.22). Catalysed by itaconate CoA-transferase: AMK58_14530.
5'-Methylthioadenosine <=> 5'-S-Methyl-5'-thioinosine. 5'-Methylthioadenosine + H2O <=> 5'-S-Methyl-5'-thioinosine + Ammonia (R09660, EC 3.5.4.31). Catalysed by 5-methylthioadenosine/S-adenosylhomocysteine deaminase: AMK58_22175.
2-Methylpropanoyl-CoA <=> 2-Methylprop-2-enoyl-CoA. 2-Methylpropanoyl-CoA + Acceptor <=> 2-Methylprop-2-enoyl-CoA + Reduced acceptor (R02661, EC 1.3.8.1, 1.3.8.7). Catalysed by butyryl-CoA dehydrogenase: AMK58_23240; acyl-CoA dehydrogenase: AMK58_08915, AMK58_14515, AMK58_22570.
2-Methylprop-2-enoyl-CoA <=> (S)-3-Hydroxyisobutyryl-CoA. 2-Methylprop-2-enoyl-CoA + H2O <=> (S)-3-Hydroxyisobutyryl-CoA (R04224, EC 4.2.1.17). Catalysed by enoyl-CoA hydratase: AMK58_00900.
(S)-3-Hydroxyisobutyrate <=> (S)-Methylmalonate semialdehyde. (S)-3-Hydroxyisobutyrate + NAD+ <=> (S)-Methylmalonate semialdehyde + NADH + H+ (R05066, EC 1.1.1.31). Catalysed by 3-hydroxyisobutyrate dehydrogenase: AMK58_23095.
(S)-Methylmalonate semialdehyde <=> Propanoyl-CoA. (S)-Methylmalonate semialdehyde + CoA + NAD+ <=> Propanoyl-CoA + CO2 + NADH + H+ (R00935, EC 1.2.1.27). Catalysed by malonate-semialdehyde dehydrogenase (acetylating) / methylmalonate-semialdehyde dehydrogenase: AMK58_22950.
(S)-Methylmalonate semialdehyde <=> Methylmalonate. (S)-Methylmalonate semialdehyde + NAD+ + H2O <=> Methylmalonate + NADH + H+ (R03869, EC 1.2.1.3). Catalysed by aldehyde dehydrogenase (NAD+): AMK58_27160, AMK58_28055.
(S)-Methylmalonate semialdehyde <=> L-3-Aminoisobutanoate. L-Alanine + (S)-Methylmalonate semialdehyde <=> Pyruvate + L-3-Aminoisobutanoate (R04187, EC 2.6.1.18). Catalysed by beta-alanine--pyruvate transaminase: AMK58_22945.
(S)-Methylmalonate semialdehyde <=> L-3-Aminoisobutanoate. L-3-Aminoisobutanoate + 2-Oxoglutarate <=> (S)-Methylmalonate semialdehyde + L-Glutamate (R04188, EC 2.6.1.22). Catalysed by 4-aminobutyrate aminotransferase / (S)-3-amino-2-methylpropionate transaminase / 5-aminovalerate transaminase: AMK58_20310.
Phosphatidylcholine <=> Phosphatidate. Phosphatidylcholine + H2O <=> Phosphatidate + Choline (R01310, EC 3.1.4.4). Catalysed by phospholipase D1/2: AMK58_13190.
(9Z,12Z,15Z)-Octadecatrienoic acid <=> Phosphatidylcholine. Phosphatidylcholine + H2O <=> 2-Acyl-sn-glycero-3-phosphocholine + (9Z,12Z,15Z)-Octadecatrienoic acid (R07860, EC 3.1.1.32). Catalysed by cGAMP-activated phospholipase: AMK58_02840.
D-Phenylalanine <=> Phenylpyruvate. D-Phenylalanine + H2O + Quinone <=> Phenylpyruvate + Ammonia + Hydroquinone (R01374, EC 1.4.5.1). Catalysed by D-amino-acid dehydrogenase: AMK58_07020.
D-Phenylalanine <=> Phenylpyruvate. D-Phenylalanine + 2-Oxoglutarate <=> Phenylpyruvate + D-Glutamate (R01582, EC 2.6.1.21). Catalysed by D-alanine transaminase: AMK58_17575.
2-Phenylacetamide <=> Phenylacetic acid. 2-Phenylacetamide + H2O <=> Phenylacetic acid + Ammonia (R02540, EC 3.5.1.4). Catalysed by amidase: AMK58_03175, AMK58_22190, AMK58_26020.
3-Fumarylpyruvate <=> Fumarate + Pyruvate. 3-Fumarylpyruvate + H2O <=> Fumarate + Pyruvate (R01085, EC 3.7.1.20). Catalysed by fumarylpyruvate hydrolase: AMK58_00180.
(S)-4-Hydroxymandelate <=> 4-Hydroxyphenylglyoxylate. (S)-4-Hydroxymandelate + Oxygen <=> 4-Hydroxyphenylglyoxylate + Hydrogen peroxide (R06633, EC 1.1.3.46). Catalysed by 4-hydroxymandelate oxidase: AMK58_20855.
Mandelonitrile <=> Prunasin. Prunasin + H2O <=> Mandelonitrile + D-Glucose (R02558, EC 3.2.1.21). Catalysed by beta-glucosidase: AMK58_14730, AMK58_23305, AMK58_23310, AMK58_23565.
Prunasin <=> Amygdalin. Prunasin + D-Glucose <=> Amygdalin + H2O (R02985, EC 3.2.1.21). Catalysed by beta-glucosidase: AMK58_14730, AMK58_23305, AMK58_23310, AMK58_23565.
Quercetin <=> Isoquercitrin. Isoquercitrin + H2O <=> Quercetin + beta-D-Glucose (R13065, EC 3.2.1.21). Catalysed by beta-glucosidase: AMK58_14730, AMK58_23305, AMK58_23310, AMK58_23565.
Itaconate <=> Itaconyl-CoA. ATP + Itaconate + CoA <=> ADP + Orthophosphate + Itaconyl-CoA (R02404, EC 6.2.1.5). Catalysed by succinyl-CoA synthetase alpha subunit: AMK58_02565, AMK58_06920, AMK58_25715; succinyl-CoA synthetase beta subunit: sucC, AMK58_25720.
Itaconate <=> Itaconyl-CoA. Succinyl-CoA + Itaconate <=> Succinate + Itaconyl-CoA (R02407, EC 2.8.3.-). Catalysed by itaconate CoA-transferase: AMK58_14530.
Glycerone phosphate <=> Methylglyoxal. Glycerone phosphate <=> Methylglyoxal + Orthophosphate (R01016, EC 4.2.3.3). Catalysed by methylglyoxal synthase: AMK58_27630.
D-Fructose 6-phosphate <=> D-Fructose 1,6-bisphosphate. Diphosphate + D-Fructose 6-phosphate <=> Orthophosphate + D-Fructose 1,6-bisphosphate (R00764, EC 2.7.1.90). Catalysed by ATP-dependent phosphofructokinase / diphosphate-dependent phosphofructokinase: AMK58_05130.
GTP <=> GMP. GTP + H2O <=> GMP + Diphosphate (R00426, EC 3.6.1.9). Catalysed by nucleoside triphosphate diphosphatase: AMK58_17530.
GTP <=> Guanosine 3'-diphosphate 5'-triphosphate. ATP + GTP <=> AMP + Guanosine 3'-diphosphate 5'-triphosphate (R00429, EC 2.7.6.5). Catalysed by GTP diphosphokinase / guanosine-3',5'-bis(diphosphate) 3'-diphosphatase: AMK58_09980, AMK58_17855.
Guanosine 3'-diphosphate 5'-triphosphate <=> Guanosine 3',5'-bis(diphosphate). Guanosine 3'-diphosphate 5'-triphosphate + H2O <=> Guanosine 3',5'-bis(diphosphate) + Orthophosphate (R03409, EC 3.6.1.11, 3.6.1.40). Catalysed by exopolyphosphatase / guanosine-5'-triphosphate,3'-diphosphate pyrophosphatase: AMK58_16000, AMK58_18565.
Guanosine 3',5'-bis(diphosphate) <=> GDP. Guanosine 3',5'-bis(diphosphate) + H2O <=> GDP + Diphosphate (R00336, EC 3.1.7.2). Catalysed by GTP diphosphokinase / guanosine-3',5'-bis(diphosphate) 3'-diphosphatase: AMK58_09980, AMK58_17855.
GDP <=> GTP. GTP + Pyruvate <=> GDP + Phosphoenolpyruvate (R00430, EC 2.7.1.40). Catalysed by pyruvate kinase: AMK58_05790, AMK58_06980, AMK58_18480, AMK58_26455.
GTP <=> 3',5'-Cyclic GMP. GTP <=> 3',5'-Cyclic GMP + Diphosphate (R00434, EC 4.6.1.1). Catalysed by adenylate cyclase: AMK58_00650, AMK58_01240, AMK58_03615, AMK58_04750, AMK58_08940, AMK58_24245, AMK58_24825.
Guanine <=> GMP. GMP + Diphosphate <=> Guanine + 5-Phospho-alpha-D-ribose 1-diphosphate (R01229, EC 2.4.2.22). Catalysed by xanthine phosphoribosyltransferase: AMK58_13300.
Xanthine <=> Xanthosine 5'-phosphate. Xanthosine 5'-phosphate + Diphosphate <=> Xanthine + 5-Phospho-alpha-D-ribose 1-diphosphate (R02142, EC 2.4.2.22). Catalysed by xanthine phosphoribosyltransferase: AMK58_13300.
Xanthosine 5'-phosphate <=> Xanthosine. Xanthosine 5'-phosphate + H2O <=> Xanthosine + Orthophosphate (R02719, EC 3.1.3.5). Catalysed by 5'/3'-nucleotidase: AMK58_16850; 5'-nucleotidase / UDP-sugar diphosphatase: AMK58_07510, AMK58_20820.
Xanthosine <=> Xanthine. Xanthosine + Orthophosphate <=> Xanthine + alpha-D-Ribose 1-phosphate (R02297, EC 2.4.2.1). Catalysed by purine-nucleoside phosphorylase: AMK58_05595.
dGTP <=> dGMP. dGTP + H2O <=> dGMP + Diphosphate (R01855, EC 3.6.1.-). Catalysed by XTP/dITP diphosphohydrolase: AMK58_13765.
dGTP <=> Deoxyguanosine. dGTP + H2O <=> Deoxyguanosine + Triphosphate (R01856, EC 3.1.5.1). Catalysed by dGTPase: AMK58_16785.
Deoxyguanosine <=> dGMP. dGMP + H2O <=> Deoxyguanosine + Orthophosphate (R01968, EC 3.1.3.5, 3.1.3.89). Catalysed by 5'/3'-nucleotidase: AMK58_16850; 5'-nucleotidase: AMK58_14605; 5'-nucleotidase / UDP-sugar diphosphatase: AMK58_07510, AMK58_20820.
Deoxyguanosine <=> Guanine. Deoxyguanosine + Orthophosphate <=> Guanine + 2-Deoxy-D-ribose 1-phosphate (R01969, EC 2.4.2.1). Catalysed by purine-nucleoside phosphorylase: AMK58_05595.
Dihydrofolate <=> Folate. Dihydrofolate + NAD+ <=> Folate + NADH + H+ (R02235, EC 1.5.1.3). Catalysed by dihydrofolate reductase: AMK58_13780.
Folate <=> Tetrahydrofolate. Tetrahydrofolate + 2 NAD+ <=> Folate + 2 NADH + 2 H+ (R00937, EC 1.5.1.3). Catalysed by dihydrofolate reductase: AMK58_13780.
Tetrahydrofolate <=> 10-Formyltetrahydrofolate. 10-Formyltetrahydrofolate + H2O <=> Formate + Tetrahydrofolate (R00944, EC 3.5.1.10). Catalysed by formyltetrahydrofolate deformylase: AMK58_18220.
Folinic acid <=> 5,10-Methenyltetrahydrofolate. ATP + Folinic acid + H+ <=> ADP + Orthophosphate + 5,10-Methenyltetrahydrofolate (R02301, EC 6.3.3.2). Catalysed by 5-formyltetrahydrofolate cyclo-ligase: AMK58_09300.
Tetrahydrofolate <=> 10-Formyltetrahydrofolate. L-Methionyl-tRNA + 10-Formyltetrahydrofolate <=> Tetrahydrofolate + N-Formylmethionyl-tRNA (R03940, EC 2.1.2.9). Catalysed by methionyl-tRNA formyltransferase: AMK58_12170.
Tetrahydrofolate <=> 5,10-Methenyltetrahydrofolate. 5'-Phosphoribosylglycinamide + 5,10-Methenyltetrahydrofolate + H2O <=> 5'-Phosphoribosyl-N-formylglycinamide + Tetrahydrofolate (R04326, EC 2.1.2.2). Catalysed by phosphoribosylglycinamide formyltransferase 1: AMK58_15950.
Folate <=> Tetrahydrofolate. Tetrahydrofolate + 2 NADP+ <=> Folate + 2 NADPH + 2 H+ (R00940, EC 1.5.1.3). Catalysed by dihydrofolate reductase: AMK58_13780.
Dihydrofolate <=> Folate. Dihydrofolate + NADP+ <=> Folate + NADPH + H+ (R02236, EC 1.5.1.3). Catalysed by dihydrofolate reductase: AMK58_13780.
L-Methionine <=> Methanethiol. O-Acetyl-L-homoserine + Methanethiol <=> L-Methionine + Acetate (R00651, EC 2.5.1.49). Catalysed by O-acetylhomoserine (thiol)-lyase: AMK58_06695, AMK58_10255.
Thiosulfate <=> Sulfite. Thiosulfate + Cyanide ion <=> Sulfite + Thiocyanate (R01931, EC 2.8.1.1). Catalysed by thiosulfate/3-mercaptopyruvate sulfurtransferase: AMK58_06560, sseA.
AMP <=> Adenine. AMP + H2O <=> Adenine + D-Ribose 5-phosphate (R00182, EC 3.2.2.4). Catalysed by AMP nucleosidase: AMK58_02460.
Adenosine <=> Adenine. Adenosine + Orthophosphate <=> Adenine + alpha-D-Ribose 1-phosphate (R01561, EC 2.4.2.1). Catalysed by purine-nucleoside phosphorylase: AMK58_05595; purine-nucleoside/S-methyl-5'-thioadenosine phosphorylase / adenosine deaminase: AMK58_27335.

Name of this pathway: Metabolic pathways - Azospirillum brasilense Sp 7
KEGG pathway abf01100
